glycine biosynthesis II in an organism or community that the file does not name
Subsystem of 382_genome (pavan-kumar-s/community_modelling), a genome-scale metabolic model of an organism or community that the file does not name. It holds 10 reactions and 10 genes.

1. pyruvate:NAD+ 2-oxidoreductase (CoA-acetylating) (rxn00154_c0), EC 1.2.4.1
   Pyruvate + NAD + CoA → CO2 + NADH + Acetyl-CoA  (cytosol)
   Genes: NODE_1_3413660_3416320 or NODE_1_2861239_2862651 or NODE_1_3418450_3419823 or NODE_1_2860076_2861224 or NODE_1_3416959_3418227 or NODE_1_4004060_4005268

2. glycine synthase (rxn00908_c0), EC 1.4.4.2
   NAD + Glycine + Tetrahydrofolate → CO2 + NH3 + NADH + 5-10-Methylenetetrahydrofolate  (cytosol)
   Genes: NODE_1_1550279_1547409 or NODE_1_1551904_1550816 or NODE_1_2861239_2862651 or NODE_1_3418450_3419823

3. Dihydrolipoamide:NAD+ oxidoreductase (rxn01241_c0), EC 1.8.1.4, 1.6.4.3
   NAD + Dihydrolipoamide ⇌ H+ + NADH + Lipoamide  (cytosol)
   Genes: NODE_1_2861239_2862651 or NODE_1_3418450_3419823

4. 2-oxoadipate dehydrogenase complex (rxn01418_c0), EC 1.2.4.2
   H+ + NAD + CoA + 2-Oxoadipate → CO2 + NADH + Glutaryl-CoA  (cytosol)
   Genes: NODE_1_4001238_4004036 or NODE_1_2857320_2860022 or NODE_1_4004060_4005268 or NODE_1_2861239_2862651 or NODE_1_3418450_3419823 or NODE_1_2860076_2861224

5. S-Aminomethyldihydrolipoylprotein:(6S)-tetrahydrofolate aminomethyltransferase (ammonia-forming) (rxn01652_c0), EC 2.1.2.10
   H2O + 5-10-Methenyltetrahydrofolate ⇌ H+ + 5-Formyltetrahydrofolate  (cytosol)
   Genes: NODE_1_1551904_1550816

6. 2-Oxoglutarate dehydrogenase complex (rxn08094_c0), EC 1.2.4.2
   NAD + 2-Oxoglutarate + CoA → CO2 + NADH + Succinyl-CoA  (cytosol)
   Genes: NODE_1_4001238_4004036 or NODE_1_2857320_2860022 or NODE_1_4004060_4005268 or NODE_1_2861239_2862651 or NODE_1_3418450_3419823 or NODE_1_2860076_2861224

7. enzyme N6-(dihydrolipoyl)lysine:NAD+ oxidoreductase (rxn15694_c0), EC 1.8.1.4, 1.6.4.3
   NAD + Dihydrolipoamide-E ⇌ H+ + NADH + Enzyme N6-(lipoyl)lysine  (cytosol)
   Genes: NODE_1_2861239_2862651 or NODE_1_3418450_3419823

8. glycine:lipoylprotein oxidoreductase (decarboxylating and acceptor-aminomethylating) (rxn06377_c0), EC 1.4.4.2
   H+ + Glycine + Lipoylprotein ⇌ CO2 + S-Aminomethyldihydrolipoylprotein  (cytosol)
   Genes: NODE_1_1550279_1547409

9. S-aminomethyldihydrolipoylprotein:(6S)-tetrahydrofolate aminomethyltransferase (ammonia-forming) (rxn06600_c0), EC 2.1.2.10
   Tetrahydrofolate + S-Aminomethyldihydrolipoylprotein → NH3 + 5-10-Methylenetetrahydrofolate + Dihydrolipolprotein  (cytosol)
   Genes: NODE_1_1551904_1550816

10. dihydrolipoylprotein:NAD+ oxidoreductase (rxn06493_c0), EC 1.8.1.4, 1.6.4.3
   NAD + Dihydrolipolprotein ⇌ H+ + NADH + Lipoylprotein  (cytosol)
   Genes: NODE_1_2861239_2862651 or NODE_1_3418450_3419823